One subsystem of KBase model GCF_000304215.1, a genome-scale metabolic model of Bifidobacterium asteroides PRL2011: 34 reactions and 38 genes.
The model file names no subsystems; reactions are grouped by the subsystem or pathway that their identifiers have in BiGG, VMH, KEGG or MetaCyc, so a group may be only a fragment of its pathway.

- ATP + AMP + H+ <=> 2 ADP in the cytosol. ATP:AMP phosphotransferase (EC 2.7.4.3), encoded by BAST_RS06790. KEGG R00127.
- H+ + 5'-Phosphoribosyl-4-carboxy-5-aminoimidazole => CO2 + AIR in the cytosol. 1-(5-Phospho-D-ribosyl)-5-amino-4-imidazolecarboxylate carboxy-lyase (EC 4.1.1.21), encoded by (BAST_RS05955 and BAST_RS05960) or BAST_RS05955 or BAST_RS05960. KEGG R04209.
- ATP + 5'-Phosphoribosylformylglycinamidine <=> ADP + Phosphate + H+ + AIR in the cytosol. 2-(Formamido)-N1-(5-phosphoribosyl)acetamidine cyclo-ligase (ADP-forming) (EC 6.3.3.1), encoded by BAST_RS05920. KEGG R04208.
- GTP + trdrd => H2O + dGTP + trdox in the cytosol. 2'-Deoxyguanosine 5'-triphosphate:oxydized-thioredoxin 2'-oxidoreductase (EC 1.17.4.2), encoded by BAST_RS01505. KEGG R02020.
- H2O + dGTP <=> Deoxyguanosine + Triphosphate in the cytosol. dGTP triphosphohydrolase (EC 3.1.5.1), encoded by BAST_RS06060. KEGG R01856.
- 5-Hydroxy-2-oxo-4-ureido-2,5-dihydro-1H-imidazole-5-carboxylate => CO2 + (R)-Allantoin in the cytosol. rxn04457, no gene assigned. KEGG R06605.
- H2O + Adenosine <=> D-Ribose + Adenine in the cytosol. Adenosine ribohydrolase (EC 3.2.2.1, 3.2.2.7, 3.2.2.8), encoded by BAST_RS08130 and BAST_RS08355 and BAST_RS06035 and BAST_RS02275 and BAST_RS05285. KEGG R01245.
- H2O + Xanthosine <=> D-Ribose + XAN in the cytosol. Xanthosine ribohydrolase (EC 3.2.2.1, 3.2.2.8), encoded by BAST_RS08130 and BAST_RS08355 and BAST_RS06035 and BAST_RS02275 and BAST_RS05285. KEGG R02143.
- H2O + Inosine <=> D-Ribose + HYXN in the cytosol. Inosine ribohydrolase (EC 3.2.2.1, 3.2.2.2, 3.2.2.8), encoded by BAST_RS08130 and BAST_RS08355 and BAST_RS06035 and BAST_RS02275 and BAST_RS05285. KEGG R01770.
- H2O + Guanosine <=> D-Ribose + Guanine in the cytosol. Guanosine ribohydrolase (EC 3.2.2.1, 3.2.2.8), encoded by BAST_RS08130 and BAST_RS08355 and BAST_RS06035 and BAST_RS02275 and BAST_RS05285. KEGG R01677.
- PRPP + Guanine => PPi + H+ + GMP in the cytosol. GMP:diphosphate 5-phospho-alpha-D-ribosyltransferase (EC 2.4.2.22, 2.4.2.7, 2.4.2.8), encoded by BAST_RS06345. KEGG R01229.
- ATP + H+ + GMP <=> ADP + GDP in the cytosol. ATP:GMP phosphotransferase (EC 2.7.4.8), encoded by BAST_RS05715. KEGG R00332.
- PRPP + HYXN => PPi + H+ + IMP in the cytosol. IMP:diphosphate phospho-D-ribosyltransferase (EC 2.4.2.8), encoded by BAST_RS06345. KEGG R01132.
- GTP + L-Aspartate + IMP => Phosphate + GDP + 2 H+ + Adenylosuccinate in the cytosol. IMP:L-aspartate ligase (GDP-forming) (EC 6.3.4.4), encoded by BAST_RS08345. KEGG R01135.
- Adenylosuccinate <=> AMP + Fumarate in the cytosol. N6-(1,2-dicarboxyethyl)AMP AMP-lyase (fumarate-forming) (EC 4.3.2.2), encoded by BAST_RS05645. KEGG R01083.
- SAICAR <=> H+ + Fumarate + AICAR in the cytosol. 1-(5'-Phosphoribosyl)-5-amino-4-(N-succinocarboxamide)-imidazole AMP-lyase (EC 4.3.2.2), encoded by BAST_RS05645. KEGG R04559.
- 10-Formyltetrahydrofolate + AICAR <=> Tetrahydrofolate + FAICAR in the cytosol. 10-Formyltetrahydrofolate:5'-phosphoribosyl-5-amino-4-imidazolecarboxamide formyltransferase (EC 2.1.2.3), encoded by BAST_RS04045. KEGG R04560.
- H2O + IMP <=> FAICAR in the cytosol. IMP 1,2-hydrolase (decyclizing) (EC 2.1.2.3, 3.5.4.10), encoded by BAST_RS04045. KEGG R01127.
- H2O + NAD + IMP <=> NADH + H+ + XMP in the cytosol. IMP:NAD+ oxidoreductase (EC 1.1.1.205), encoded by BAST_RS06260 and BAST_RS03710. KEGG R01130.
- H2O + ATP + L-Glutamine + XMP => PPi + AMP + L-Glutamate + 3 H+ + GMP in the cytosol. Xanthosine-5'-phosphate:L-glutamine amido-ligase (AMP-forming) (EC 6.3.5.2), encoded by BAST_RS01770 and BAST_RS04700. KEGG R01231.
- PRPP + XAN => PPi + H+ + XMP in the cytosol. XMP:pyrophosphate phosphoribosyltransferase (EC 2.4.2.22, 2.4.2.8), encoded by BAST_RS06345 or BAST_RS04660. KEGG R02142.
- PRPP + Adenine => PPi + AMP + H+ in the cytosol. AMP:diphosphate phospho-D-ribosyltransferase (EC 2.4.2.7, 2.4.2.8), encoded by BAST_RS04065. KEGG R00190.
- H2O + L-Glutamine + PRPP => PPi + L-Glutamate + H+ + 5-Phosphoribosylamine in the cytosol. 5-phosphoribosylamine:diphosphate phospho-alpha-D-ribosyltransferase (glutamate-amidating) (EC 2.4.2.14), encoded by BAST_RS05915. KEGG R01072.
- ATP + Glycine + 5-Phosphoribosylamine => ADP + Phosphate + H+ + GAR in the cytosol. 5-Phospho-D-ribosylamine:glycine ligase (ADP-forming) (EC 6.3.4.13), encoded by BAST_RS05925. KEGG R04144.
- ATP + H+ + dGMP <=> ADP + dGDP in the cytosol. ATP:(d)GMP phosphotransferase (EC 2.7.4.12, 2.7.4.8), encoded by BAST_RS05715. KEGG R02090.
- ATP + L-Aspartate + 5'-Phosphoribosyl-4-carboxy-5-aminoimidazole => ADP + Phosphate + H+ + SAICAR in the cytosol. 1-(5-Phosphoribosyl)-5-amino-4-carboxyimidazole:L-aspartate ligase (ADP-forming) (EC 6.3.2.6), encoded by BAST_RS05905. KEGG R04591.
- H2O + ADPribose => AMP + 2 H+ + ribose-5-phosphate in the cytosol. ADPribose ribophosphohydrolase (EC 3.6.1.-, 3.6.1.13, 3.6.1.21), encoded by BAST_RS02030 and BAST_RS04775 and BAST_RS04800. KEGG R01054_C00117xC03736.
- ADP + trdrd => H2O + dADP + trdox in the cytosol. 2'-Deoxyadenosine 5'-diphosphate:oxidized-thioredoxin 2'-oxidoreductase (EC 1.17.4.1), encoded by BAST_RS07070 and BAST_RS07075 and BAST_RS08680 and BAST_RS07065 and BAST_RS00885 and BAST_RS07060 and BAST_RS07055. KEGG R02017.
- ATP + H+ + dAMP <=> ADP + dADP in the cytosol. ATP:dAMP phosphotransferase (EC 2.7.4.11, 2.7.4.3), encoded by BAST_RS06790. KEGG R01547.
- ATP + GTP <=> AMP + 2 H+ + Guanosine 5'-triphosphate,3'-diphosphate in the cytosol. ATP:GTP 3'-diphosphotransferase (EC 2.7.6.5), encoded by BAST_RS03335 or BAST_RS03195. KEGG R00429.
- H2O + ATP + L-Glutamine + N-Formyl-GAR => ADP + Phosphate + L-Glutamate + H+ + 5'-Phosphoribosylformylglycinamidine in the cytosol. 5'-Phosphoribosylformylglycinamide:L-glutamine amido-ligase (ADP-forming) (EC 6.3.5.3), encoded by BAST_RS05910. KEGG R04463.
- GDP + trdrd => H2O + dGDP + trdox in the cytosol. 2'-Deoxyguanosine 5'-diphosphate:oxidized-thioredoxin 2'-oxidoreductase (EC 1.17.4.1), encoded by BAST_RS07070 and BAST_RS07075 and BAST_RS08680 and BAST_RS07065 and BAST_RS00885 and BAST_RS07060 and BAST_RS07055. KEGG R02019.
- ATP + trdrd => H2O + dATP + trdox in the cytosol. 2'-Deoxyadenosine 5'-triphosphate:oxydized-thioredoxin 2'-oxidoreductase (EC 1.17.4.2), encoded by BAST_RS01505. KEGG R02014.
- ATP + GDP => ADP + GTP in the cytosol. ATP:GDP phosphotransferase (EC 2.7.4.6), no gene assigned. KEGG R00330.

Genes: BAST_RS06345, BAST_RS05645, BAST_RS06790, BAST_RS05955, BAST_RS05960, BAST_RS01770, BAST_RS04700, BAST_RS01505, BAST_RS08130, BAST_RS08355, BAST_RS06035, BAST_RS02275, BAST_RS05285, BAST_RS04065, BAST_RS05915, BAST_RS08345, BAST_RS06060, BAST_RS05715, BAST_RS05905, BAST_RS04660, BAST_RS04045, BAST_RS02030, BAST_RS04775, BAST_RS04800, BAST_RS05925, BAST_RS07070, BAST_RS07075, BAST_RS08680, BAST_RS07065, BAST_RS00885, BAST_RS07060, BAST_RS07055, BAST_RS03335, BAST_RS03195, BAST_RS05920, BAST_RS06260, BAST_RS03710, BAST_RS05910

Subsystem: Purine metabolism